Cardiolipin Biosynthesis CL(18:0/22:5(4Z,7Z,10Z,13Z,16Z)/14:0/18:1(9Z)) (SMP0213319)

Organism: Homo sapiens
Category: Metabolite Pathway / Metabolic

Reactions among these elements:
1. Dihydroxyacetone phosphate + NADH => Glycerol 3-phosphate + NAD; catalyst: Glycerol-3-phosphate dehydrogenase [NAD(+)], cytoplasmic (GPD1)
2. LysoPA(18:0/0:0) + Osbondoyl-CoA => PA(18:0/22:5(4Z,7Z,10Z,13Z,16Z)) + Coenzyme A; catalyst: 1-Acyl-sn-glycerol-3-phosphate acyltransferase epsilon (AGPAT5)
3. Cytidine triphosphate + PA(18:0/22:5(4Z,7Z,10Z,13Z,16Z)) => Pyrophosphate + CDP-DG(18:0/22:5(4Z,7Z,10Z,13Z,16Z)); catalyst: Phosphatidate cytidylyltransferase 2 (CDS2)
4. CDP-DG(18:0/22:5(4Z,7Z,10Z,13Z,16Z)) + Glycerol 3-phosphate => PGP(18:0/22:5(4Z,7Z,10Z,13Z,16Z)) + Cytidine monophosphate; catalyst: CDP-diacylglycerol--glycerol-3-phosphate 3-phosphatidyltransferase, mitochondrial (PGS1)

Proteins:
Glycerol-3-phosphate dehydrogenase [NAD(+)], cytoplasmic (GPD1, P21695); 1-Acyl-sn-glycerol-3-phosphate acyltransferase epsilon (AGPAT5, Q9NUQ2); Phosphatidate cytidylyltransferase 2 (CDS2, O95674); CDP-diacylglycerol--glycerol-3-phosphate 3-phosphatidyltransferase, mitochondrial (PGS1, Q32NB8); Phosphatidylglycerophosphatase and protein-tyrosine phosphatase 1 (PTPMT1, Q8WUK0); Cardiolipin synthase (CRLS1, Q9UJA2); Glycerol-3-phosphate acyltransferase

Genes in the diagram:
GPAM

Metabolites:
CDP-DG(14:0/18:1(9Z)); CDP-DG(18:0/22:5(4Z,7Z,10Z,13Z,16Z)); Coenzyme A; Cytidine monophosphate; Cytidine triphosphate; Dihydroxyacetone phosphate; Glycerol 3-phosphate; Heptadecanoyl-CoA; Hydrogen Ion; LysoPA(18:0/0:0); NAD; NADH; Osbondoyl-CoA; PA(18:0/22:5(4Z,7Z,10Z,13Z,16Z)); PG(16:0/16:0); PGP(18:0/22:5(4Z,7Z,10Z,13Z,16Z)); Phosphate; Pyrophosphate; Water

Summary:
Cardiolipin (CL) is an important component of the inner mitochondrial membrane where it constitutes about 20% of the total lipid composition. It is essential for the optimal function of numerous enzymes that are involved in mitochondrial energy metabolism (Wikipedia). Cardiolipin biosynthesis occurs mainly in the mitochondria, but there also exists an alternative synthesis route for CDP-diacylglycerol that takes place in the endoplasmic reticulum. This second route may supplement this pathway. All membrane-localized enzymes are coloured dark green in the image. First, dihydroxyacetone phosphate (or glycerone phosphate) from glycolysis is used by the cytosolic enzyme glycerol-3-phosphate dehydrogenase [NAD(+)] to synthesize sn-glycerol 3-phosphate. Second, the mitochondrial outer membrane enzyme glycerol-3-phosphate acyltransferase esterifies an acyl-group to the sn-1 position of sn-glycerol 3-phosphate to form 1-acyl-sn-glycerol 3-phosphate (lysophosphatidic acid or LPA). Third, the enzyme 1-acyl-sn-glycerol-3-phosphate acyltransferase converts LPA into phosphatidic acid (PA or 1,2-diacyl-sn-glycerol 3-phosphate) by esterifying an acyl-group to the sn-2 position of the glycerol backbone. PA is then transferred to the inner mitochondrial membrane to continue cardiolipin synthesis. Fourth, magnesium-dependent phosphatidate cytidylyltransferase catalyzes the conversion of PA into CDP-diacylglycerol. Fifth, CDP-diacylglycerol--glycerol-3-phosphate 3-phosphatidyltransferase synthesizes phosphatidylglycerophosphate (PGP). Sixth, phosphatidylglycerophosphatase and protein-tyrosine phosphatase dephosphorylates PGP to form phosphatidylglycerol (PG). Last, cardiolipin synthase catalyzes the synthesis of cardiolipin by transferring a phosphatidyl group from a second CDP-diacylglycerol to PG. It requires a divalent metal cation cofactor.

References:
PMID 16678169, PMID 21173190, PMID 22409430, PMID 18238778, PMID 16460752, PMID 24549054, PMID 7772607, PMID 14702039, PMID 17974005